The Consensus Genome-Scale Metabolic Model of Yeast (hongzhonglu/digital_cell_course): Transport [erm, er]
Organism: Saccharomyces cerevisiae S288C
4 reactions.

1. lignoceric acid transport, ER membrane-ER (r_3937)
   lignoceric acid [endoplasmic reticulum membrane] <=> lignoceric acid [endoplasmic reticulum]

2. cerotic acid transport, ER membrane-ER (r_3938)
   cerotic acid [endoplasmic reticulum membrane] <=> cerotic acid [endoplasmic reticulum]

3. ergosterol transport, ER-ER membrane (r_3939)
   ergosterol [endoplasmic reticulum] <=> ergosterol [endoplasmic reticulum membrane]

4. phosphate transport, ER-ER membrane (r_3940)
   phosphate [endoplasmic reticulum] => phosphate [endoplasmic reticulum membrane]